One subsystem of model_Bpertussis_diamond_auto (BioSystemsUM/merlinv4_paper), a genome-scale metabolic model of an organism or community that the file does not name: 4 reactions and 2 genes.

1. Octanoyl-[acp] + Glycine cleavage system H <=> [Glycine cleavage system H]-N6-octanoyl-L-lysine + Acyl-carrier protein, EC 2.3.1.181
   Glycine cleavage system H + Octanoyl-[acp] <=> Acyl-carrier protein + [Glycine cleavage system H]-N6-octanoyl-L-lysine  (inside)
   Genes: BP0105

2. Octanoyl-[acp] + Lipoyl-carrier protein E2 <=> [Lipoyl-carrier protein E2]-N6-octanoyl-L-lysine + Acyl-carrier protein, EC 2.3.1.181
   Lipoyl-carrier protein E2 + Octanoyl-[acp] <=> Acyl-carrier protein + [Lipoyl-carrier protein E2]-N6-octanoyl-L-lysine  (inside)
   Genes: BP0105

3. [Lipoyl-carrier protein E2]-N6-octanoyl-L-lysine + [Fe-S] cluster scaffold protein carrying a [4Fe-4S]2+ cluster + 2 S-Adenosyl-L-methionine + 2 Reduced [2Fe-2S] ferredoxin + 8 H+ <=> Enzyme N6-(dihydrolipoyl)lysine + [Fe-S] cluster scaffold protein + 2 Hydrogen sulfide + 4 Fe2+ + 2 L-Methionine + 2 5'-Deoxyadenosine + 2 Oxidized [2Fe-2S] ferredoxin, EC 2.8.1.8
   2 Reduced [2Fe-2S] ferredoxin + 8 H+ + 2 S-Adenosyl-L-methionine + [Lipoyl-carrier protein E2]-N6-octanoyl-L-lysine + [Fe-S] cluster scaffold protein carrying a [4Fe-4S]2+ cluster <=> [Fe-S] cluster scaffold protein + Enzyme N6-(dihydrolipoyl)lysine + 2 L-Methionine + 2 Hydrogen sulfide + 4 Fe2+ + 2 Oxidized [2Fe-2S] ferredoxin + 2 5'-Deoxyadenosine  (inside)
   Genes: BP0106

4. [Glycine cleavage system H]-N6-octanoyl-L-lysine + [Fe-S] cluster scaffold protein carrying a [4Fe-4S]2+ cluster + 2 S-Adenosyl-L-methionine + 2 Reduced [2Fe-2S] ferredoxin + 8 H+ <=> Dihydrolipoylprotein + [Fe-S] cluster scaffold protein + 2 Hydrogen sulfide + 4 Fe2+ + 2 L-Methionine + 2 5'-Deoxyadenosine + 2 Oxidized [2Fe-2S] ferredoxin, EC 2.8.1.8
   2 Reduced [2Fe-2S] ferredoxin + 8 H+ + 2 S-Adenosyl-L-methionine + [Glycine cleavage system H]-N6-octanoyl-L-lysine + [Fe-S] cluster scaffold protein carrying a [4Fe-4S]2+ cluster <=> [Fe-S] cluster scaffold protein + 2 L-Methionine + 2 Hydrogen sulfide + Dihydrolipoylprotein + 4 Fe2+ + 2 Oxidized [2Fe-2S] ferredoxin + 2 5'-Deoxyadenosine  (inside)
   Genes: BP0106

Genes: BP0105, BP0106

Subsystem: Lipoic acid metabolism